Model Exported from COBRA Toolbox (hongzhonglu/yeast_GEM_multi_omics_analysis): Glycerophospholipid metabolism (part 3 of 3)
Organism: Saccharomyces cerevisiae S288C
357 reactions and 26 genes.

231. lysoPC acyltransferase (1-16:1, 2-18:1), mitochondrial membrane (r_2815)
   1-acylglycerophosphocholine (16:1) + oleoyl-CoA -> phosphatidylcholine (1-16:1, 2-18:1) + CoA  (cytoplasm)

232. MLCL (1-16:1, 2-18:1, 4-18:1):PC (1-18:0, 2-18:1) acyltransferase, mitochondrial membrane (r_2810)
   monolysocardiolipin (1-16:1, 2-18:1, 4-18:1) + phosphatidylcholine (1-18:0, 2-18:1) <-> 1-acylglycerophosphocholine (18:0) + cardiolipin (1-16:1, 2-18:1, 3-18:1, 4-18:1)  (cytoplasm)
   Genes: TAZ1 [YPR140W]

233. MLCL (1-16:0, 2-18:1, 4-18:1):PC (1-18:0, 2-18:1) acyltransferase, mitochondrial membrane (r_2794)
   monolysocardiolipin (1-16:0, 2-18:1, 4-18:1) + phosphatidylcholine (1-18:0, 2-18:1) <-> 1-acylglycerophosphocholine (18:0) + cardiolipin (1-16:0, 2-18:1, 3-18:1, 4-18:1)  (cytoplasm)
   Genes: TAZ1 [YPR140W]

234. lysoPC acyltransferase (1-18:0, 2-16:1), mitochondrial membrane (r_2816)
   1-acylglycerophosphocholine (18:0) + palmitoleoyl-CoA(4-) -> phosphatidylcholine (1-18:0, 2-16:1) + CoA  (cytoplasm)

235. lysoPC acyltransferase (1-18:0, 2-18:1), mitochondrial membrane (r_2817)
   1-acylglycerophosphocholine (18:0) + oleoyl-CoA -> phosphatidylcholine (1-18:0, 2-18:1) + CoA  (cytoplasm)

236. CL synthase (1-16:0, 2-16:1, 3-16:1, 4-16:1), mitochondrial membrane (r_2549)
   CDP-diacylglycerol (1-16:0, 2-16:1) + phosphatidylglycerol (1-16:1, 2-16:1) -> 2 H+ + CMP + cardiolipin (1-16:0, 2-16:1, 3-16:1, 4-16:1)  (cytoplasm)
   Genes: CRD1 [YDL142C]
   Note: model.S(1588,1241) curated (PR #222)

237. CL synthase (1-16:0, 2-16:1, 3-18:0, 4-16:1), mitochondrial membrane (r_2550)
   CDP-diacylglycerol (1-16:0, 2-16:1) + phosphatidylglycerol (1-18:0, 2-16:1) -> 2 H+ + CMP + cardiolipin (1-16:0, 2-16:1, 3-18:0, 4-16:1)  (cytoplasm)
   Genes: CRD1 [YDL142C]
   Note: model.S(1588,1242) curated (PR #222)

238. CL (1-16:0, 2-16:1, 3-18:0, 4-16:1) phospholipase (1-position), mitochondrial membrane (r_2586)
   H2O + cardiolipin (1-16:0, 2-16:1, 3-18:0, 4-16:1) -> H+ + palmitate + monolysocardiolipin (2-16:1, 3-18:0, 4-16:1)  (cytoplasm)
   Genes: CLD1 [YGR110W]

239. CL synthase (1-16:0, 2-16:1, 3-18:1, 4-16:1), mitochondrial membrane (r_2551)
   CDP-diacylglycerol (1-16:0, 2-16:1) + phosphatidylglycerol (1-18:1, 2-16:1) -> 2 H+ + CMP + cardiolipin (1-16:0, 2-16:1, 3-18:1, 4-16:1)  (cytoplasm)
   Genes: CRD1 [YDL142C]
   Note: model.S(1588,1243) curated (PR #222)

240. CL synthase (1-16:0, 2-16:1, 3-16:0, 4-18:1), mitochondrial membrane (r_2552)
   CDP-diacylglycerol (1-16:0, 2-16:1) + phosphatidylglycerol (1-16:0, 2-18:1) -> 2 H+ + CMP + cardiolipin (1-16:0, 2-16:1, 3-16:0, 4-18:1)  (cytoplasm)
   Genes: CRD1 [YDL142C]
   Note: model.S(1588,1244) curated (PR #222)

241. CL synthase (1-16:0, 2-16:1, 3-16:1, 4-18:1), mitochondrial membrane (r_2553)
   CDP-diacylglycerol (1-16:0, 2-16:1) + phosphatidylglycerol (1-16:1, 2-18:1) -> 2 H+ + CMP + cardiolipin (1-16:0, 2-16:1, 3-16:1, 4-18:1)  (cytoplasm)
   Genes: CRD1 [YDL142C]
   Note: model.S(1588,1245) curated (PR #222)

242. CDP-diacylglycerol synthase (1-16:1, 2-16:1), mitochondrial membrane (r_2441)
   CTP + H+ + phosphatidate (1-16:1, 2-16:1) <-> diphosphate + CDP-diacylglycerol (1-16:1, 2-16:1)  (cytoplasm)
   Genes: CDS1 [YBR029C]

243. phosphatidylglycerolphosphate synthase (1-16:1, 2-16:1), mitochondrial membrane (r_2537)
   CDP-diacylglycerol (1-16:1, 2-16:1) + glycerol 3-phosphate -> CMP + 3-(3-sn-phosphatidyl)-sn-glycerol 1-phosphate (1-16:1, 2-16:1)  (cytoplasm)
   Genes: PGS1 [YCL004W]
   Note: model.S(1588,1229) curated (PR #222)

244. CL synthase (1-16:1, 2-16:1, 3-16:0, 4-16:1), mitochondrial membrane (r_2554)
   CDP-diacylglycerol (1-16:1, 2-16:1) + phosphatidylglycerol (1-16:0, 2-16:1) -> 2 H+ + CMP + cardiolipin (1-16:1, 2-16:1, 3-16:0, 4-16:1)  (cytoplasm)
   Genes: CRD1 [YDL142C]
   Note: model.S(1588,1246) curated (PR #222)

245. CL synthase (1-16:1, 2-16:1, 3-16:1, 4-16:1), mitochondrial membrane (r_2555)
   CDP-diacylglycerol (1-16:1, 2-16:1) + phosphatidylglycerol (1-16:1, 2-16:1) -> 2 H+ + CMP + cardiolipin (1-16:1, 2-16:1, 3-16:1, 4-16:1)  (cytoplasm)
   Genes: CRD1 [YDL142C]
   Note: model.S(1588,1247) curated (PR #222)

246. CL synthase (1-16:1, 2-16:1, 3-18:0, 4-16:1), mitochondrial membrane (r_2556)
   CDP-diacylglycerol (1-16:1, 2-16:1) + phosphatidylglycerol (1-18:0, 2-16:1) -> 2 H+ + CMP + cardiolipin (1-16:1, 2-16:1, 3-18:0, 4-16:1)  (cytoplasm)
   Genes: CRD1 [YDL142C]
   Note: model.S(1588,1248) curated (PR #222)

247. CL synthase (1-16:1, 2-16:1, 3-18:1, 4-16:1), mitochondrial membrane (r_2557)
   CDP-diacylglycerol (1-16:1, 2-16:1) + phosphatidylglycerol (1-18:1, 2-16:1) -> 2 H+ + CMP + cardiolipin (1-16:1, 2-16:1, 3-18:1, 4-16:1)  (cytoplasm)
   Genes: CRD1 [YDL142C]
   Note: model.S(1588,1249) curated (PR #222)

248. CL synthase (1-16:1, 2-16:1, 3-16:0, 4-18:1), mitochondrial membrane (r_2558)
   CDP-diacylglycerol (1-16:1, 2-16:1) + phosphatidylglycerol (1-16:0, 2-18:1) -> 2 H+ + CMP + cardiolipin (1-16:1, 2-16:1, 3-16:0, 4-18:1)  (cytoplasm)
   Genes: CRD1 [YDL142C]
   Note: model.S(1588,1250) curated (PR #222)

249. CL synthase (1-16:1, 2-16:1, 3-16:1, 4-18:1), mitochondrial membrane (r_2559)
   CDP-diacylglycerol (1-16:1, 2-16:1) + phosphatidylglycerol (1-16:1, 2-18:1) -> 2 H+ + CMP + cardiolipin (1-16:1, 2-16:1, 3-16:1, 4-18:1)  (cytoplasm)
   Genes: CRD1 [YDL142C]
   Note: model.S(1588,1251) curated (PR #222)

250. CDP-diacylglycerol synthase (1-18:0, 2-16:1), mitochondrial membrane (r_2442)
   CTP + H+ + phosphatidate (1-18:0, 2-16:1) <-> diphosphate + CDP-diacylglycerol (1-18:0, 2-16:1)  (cytoplasm)
   Genes: CDS1 [YBR029C]

251. phosphatidylglycerolphosphate synthase (1-18:0, 2-16:1), mitochondrial membrane (r_2538)
   CDP-diacylglycerol (1-18:0, 2-16:1) + glycerol 3-phosphate -> CMP + 3-(3-sn-phosphatidyl)-sn-glycerol 1-phosphate (1-18:0, 2-16:1)  (cytoplasm)
   Genes: PGS1 [YCL004W]
   Note: model.S(1588,1230) curated (PR #222)

252. PGP phosphatase (1-18:0, 2-16:1), mitochondrial membrane (r_2544)
   3-(3-sn-phosphatidyl)-sn-glycerol 1-phosphate (1-18:0, 2-16:1) + H2O -> 2 H+ + phosphate + phosphatidylglycerol (1-18:0, 2-16:1)  (cytoplasm)
   Genes: GEP4 [YHR100C]
   Note: model.S(1588,1236) curated (PR #222)

253. CL synthase (1-18:0, 2-16:1, 3-18:0, 4-16:1), mitochondrial membrane (r_2562)
   CDP-diacylglycerol (1-18:0, 2-16:1) + phosphatidylglycerol (1-18:0, 2-16:1) -> 2 H+ + CMP + cardiolipin (1-18:0, 2-16:1, 3-18:0, 4-16:1)  (cytoplasm)
   Genes: CRD1 [YDL142C]
   Note: model.S(1588,1254) curated (PR #222)

254. CL synthase (1-18:1, 2-16:1, 3-18:0, 4-16:1), mitochondrial membrane (r_2568)
   CDP-diacylglycerol (1-18:1, 2-16:1) + phosphatidylglycerol (1-18:0, 2-16:1) -> 2 H+ + CMP + cardiolipin (1-18:1, 2-16:1, 3-18:0, 4-16:1)  (cytoplasm)
   Genes: CRD1 [YDL142C]
   Note: model.S(1588,1260) curated (PR #222)

255. CL synthase (1-16:0, 2-18:1, 3-18:0, 4-16:1), mitochondrial membrane (r_2574)
   CDP-diacylglycerol (1-16:0, 2-18:1) + phosphatidylglycerol (1-18:0, 2-16:1) -> 2 H+ + CMP + cardiolipin (1-16:0, 2-18:1, 3-18:0, 4-16:1)  (cytoplasm)
   Genes: CRD1 [YDL142C]
   Note: model.S(1588,1266) curated (PR #222)

256. CL synthase (1-16:1, 2-18:1, 3-18:0, 4-16:1), mitochondrial membrane (r_2580)
   CDP-diacylglycerol (1-16:1, 2-18:1) + phosphatidylglycerol (1-18:0, 2-16:1) -> 2 H+ + CMP + cardiolipin (1-16:1, 2-18:1, 3-18:0, 4-16:1)  (cytoplasm)
   Genes: CRD1 [YDL142C]
   Note: model.S(1588,1272) curated (PR #222)

257. PG phospholipase C (1-18:0, 2-16:1), mitochondrial membrane (r_3100)
   H2O + phosphatidylglycerol (1-18:0, 2-16:1) -> 2 H+ + glycerol 3-phosphate + diglyceride (1-18:0, 2-16:1)  (cytoplasm)
   Genes: PGC1 [YPL206C]
   Note: model.S(1588,1774) curated (PR #222)

258. phosphatidylglycerolphosphate synthase (1-18:1, 2-16:1), mitochondrial membrane (r_2539)
   CDP-diacylglycerol (1-18:1, 2-16:1) + glycerol 3-phosphate -> CMP + 3-(3-sn-phosphatidyl)-sn-glycerol 1-phosphate (1-18:1, 2-16:1)  (cytoplasm)
   Genes: PGS1 [YCL004W]
   Note: model.S(1588,1231) curated (PR #222)

259. phosphatidylglycerolphosphate synthase (1-16:0, 2-18:1), mitochondrial membrane (r_2540)
   CDP-diacylglycerol (1-16:0, 2-18:1) + glycerol 3-phosphate -> CMP + 3-(3-sn-phosphatidyl)-sn-glycerol 1-phosphate (1-16:0, 2-18:1)  (cytoplasm)
   Genes: PGS1 [YCL004W]
   Note: model.S(1588,1232) curated (PR #222)

260. phosphatidylglycerolphosphate synthase (1-16:1, 2-18:1), mitochondrial membrane (r_2541)
   CDP-diacylglycerol (1-16:1, 2-18:1) + glycerol 3-phosphate -> CMP + 3-(3-sn-phosphatidyl)-sn-glycerol 1-phosphate (1-16:1, 2-18:1)  (cytoplasm)
   Genes: PGS1 [YCL004W]
   Note: model.S(1588,1233) curated (PR #222)

261. CL synthase (1-18:0, 2-16:1, 3-16:0, 4-16:1), mitochondrial membrane (r_2560)
   CDP-diacylglycerol (1-18:0, 2-16:1) + phosphatidylglycerol (1-16:0, 2-16:1) -> 2 H+ + CMP + cardiolipin (1-18:0, 2-16:1, 3-16:0, 4-16:1)  (cytoplasm)
   Genes: CRD1 [YDL142C]
   Note: model.S(1588,1252) curated (PR #222)

262. CL synthase (1-18:0, 2-16:1, 3-16:1, 4-16:1), mitochondrial membrane (r_2561)
   CDP-diacylglycerol (1-18:0, 2-16:1) + phosphatidylglycerol (1-16:1, 2-16:1) -> 2 H+ + CMP + cardiolipin (1-18:0, 2-16:1, 3-16:1, 4-16:1)  (cytoplasm)
   Genes: CRD1 [YDL142C]
   Note: model.S(1588,1253) curated (PR #222)

263. CL synthase (1-18:0, 2-16:1, 3-18:1, 4-16:1), mitochondrial membrane (r_2563)
   CDP-diacylglycerol (1-18:0, 2-16:1) + phosphatidylglycerol (1-18:1, 2-16:1) -> 2 H+ + CMP + cardiolipin (1-18:0, 2-16:1, 3-18:1, 4-16:1)  (cytoplasm)
   Genes: CRD1 [YDL142C]
   Note: model.S(1588,1255) curated (PR #222)

264. CL synthase (1-18:0, 2-16:1, 3-16:0, 4-18:1), mitochondrial membrane (r_2564)
   CDP-diacylglycerol (1-18:0, 2-16:1) + phosphatidylglycerol (1-16:0, 2-18:1) -> 2 H+ + CMP + cardiolipin (1-18:0, 2-16:1, 3-16:0, 4-18:1)  (cytoplasm)
   Genes: CRD1 [YDL142C]
   Note: model.S(1588,1256) curated (PR #222)

265. CL synthase (1-18:0, 2-16:1, 3-16:1, 4-18:1), mitochondrial membrane (r_2565)
   CDP-diacylglycerol (1-18:0, 2-16:1) + phosphatidylglycerol (1-16:1, 2-18:1) -> 2 H+ + CMP + cardiolipin (1-18:0, 2-16:1, 3-16:1, 4-18:1)  (cytoplasm)
   Genes: CRD1 [YDL142C]
   Note: model.S(1588,1257) curated (PR #222)

266. CDP-diacylglycerol synthase (1-18:1, 2-16:1), mitochondrial membrane (r_2443)
   CTP + H+ + phosphatidate (1-18:1, 2-16:1) <-> diphosphate + CDP-diacylglycerol (1-18:1, 2-16:1)  (cytoplasm)
   Genes: CDS1 [YBR029C]

267. CL synthase (1-18:1, 2-16:1, 3-16:0, 4-16:1), mitochondrial membrane (r_2566)
   CDP-diacylglycerol (1-18:1, 2-16:1) + phosphatidylglycerol (1-16:0, 2-16:1) -> 2 H+ + CMP + cardiolipin (1-18:1, 2-16:1, 3-16:0, 4-16:1)  (cytoplasm)
   Genes: CRD1 [YDL142C]
   Note: model.S(1588,1258) curated (PR #222)

268. CL synthase (1-18:1, 2-16:1, 3-16:1, 4-16:1), mitochondrial membrane (r_2567)
   CDP-diacylglycerol (1-18:1, 2-16:1) + phosphatidylglycerol (1-16:1, 2-16:1) -> 2 H+ + CMP + cardiolipin (1-18:1, 2-16:1, 3-16:1, 4-16:1)  (cytoplasm)
   Genes: CRD1 [YDL142C]
   Note: model.S(1588,1259) curated (PR #222)

269. CL synthase (1-18:1, 2-16:1, 3-18:1, 4-16:1), mitochondrial membrane (r_2569)
   CDP-diacylglycerol (1-18:1, 2-16:1) + phosphatidylglycerol (1-18:1, 2-16:1) -> 2 H+ + CMP + cardiolipin (1-18:1, 2-16:1, 3-18:1, 4-16:1)  (cytoplasm)
   Genes: CRD1 [YDL142C]
   Note: model.S(1588,1261) curated (PR #222)

270. CL synthase (1-18:1, 2-16:1, 3-16:0, 4-18:1), mitochondrial membrane (r_2570)
   CDP-diacylglycerol (1-18:1, 2-16:1) + phosphatidylglycerol (1-16:0, 2-18:1) -> 2 H+ + CMP + cardiolipin (1-18:1, 2-16:1, 3-16:0, 4-18:1)  (cytoplasm)
   Genes: CRD1 [YDL142C]
   Note: model.S(1588,1262) curated (PR #222)

271. CL synthase (1-18:1, 2-16:1, 3-16:1, 4-18:1), mitochondrial membrane (r_2571)
   CDP-diacylglycerol (1-18:1, 2-16:1) + phosphatidylglycerol (1-16:1, 2-18:1) -> 2 H+ + CMP + cardiolipin (1-18:1, 2-16:1, 3-16:1, 4-18:1)  (cytoplasm)
   Genes: CRD1 [YDL142C]
   Note: model.S(1588,1263) curated (PR #222)

272. CDP-diacylglycerol synthase (1-16:0, 2-18:1), mitochondrial membrane (r_2444)
   CTP + H+ + phosphatidate (1-16:0, 2-18:1) <-> diphosphate + CDP-diacylglycerol (1-16:0, 2-18:1)  (cytoplasm)
   Genes: CDS1 [YBR029C]

273. CL synthase (1-16:0, 2-18:1, 3-16:0, 4-16:1), mitochondrial membrane (r_2572)
   CDP-diacylglycerol (1-16:0, 2-18:1) + phosphatidylglycerol (1-16:0, 2-16:1) -> 2 H+ + CMP + cardiolipin (1-16:0, 2-18:1, 3-16:0, 4-16:1)  (cytoplasm)
   Genes: CRD1 [YDL142C]
   Note: model.S(1588,1264) curated (PR #222)

274. CL synthase (1-16:0, 2-18:1, 3-16:1, 4-16:1), mitochondrial membrane (r_2573)
   CDP-diacylglycerol (1-16:0, 2-18:1) + phosphatidylglycerol (1-16:1, 2-16:1) -> 2 H+ + CMP + cardiolipin (1-16:0, 2-18:1, 3-16:1, 4-16:1)  (cytoplasm)
   Genes: CRD1 [YDL142C]
   Note: model.S(1588,1265) curated (PR #222)

275. CL synthase (1-16:0, 2-18:1, 3-18:1, 4-16:1), mitochondrial membrane (r_2575)
   CDP-diacylglycerol (1-16:0, 2-18:1) + phosphatidylglycerol (1-18:1, 2-16:1) -> 2 H+ + CMP + cardiolipin (1-16:0, 2-18:1, 3-18:1, 4-16:1)  (cytoplasm)
   Genes: CRD1 [YDL142C]
   Note: model.S(1588,1267) curated (PR #222)

276. CL synthase (1-16:0, 2-18:1, 3-16:0, 4-18:1), mitochondrial membrane (r_2576)
   CDP-diacylglycerol (1-16:0, 2-18:1) + phosphatidylglycerol (1-16:0, 2-18:1) -> 2 H+ + CMP + cardiolipin (1-16:0, 2-18:1, 3-16:0, 4-18:1)  (cytoplasm)
   Genes: CRD1 [YDL142C]
   Note: model.S(1588,1268) curated (PR #222)

277. CL synthase (1-16:0, 2-18:1, 3-16:1, 4-18:1), mitochondrial membrane (r_2577)
   CDP-diacylglycerol (1-16:0, 2-18:1) + phosphatidylglycerol (1-16:1, 2-18:1) -> 2 H+ + CMP + cardiolipin (1-16:0, 2-18:1, 3-16:1, 4-18:1)  (cytoplasm)
   Genes: CRD1 [YDL142C]
   Note: model.S(1588,1269) curated (PR #222)

278. CDP-diacylglycerol synthase (1-16:1, 2-18:1), mitochondrial membrane (r_2445)
   CTP + H+ + phosphatidate (1-16:1, 2-18:1) <-> diphosphate + CDP-diacylglycerol (1-16:1, 2-18:1)  (cytoplasm)
   Genes: CDS1 [YBR029C]

279. CL synthase (1-16:1, 2-18:1, 3-16:0, 4-16:1), mitochondrial membrane (r_2578)
   CDP-diacylglycerol (1-16:1, 2-18:1) + phosphatidylglycerol (1-16:0, 2-16:1) -> 2 H+ + CMP + cardiolipin (1-16:1, 2-18:1, 3-16:0, 4-16:1)  (cytoplasm)
   Genes: CRD1 [YDL142C]
   Note: model.S(1588,1270) curated (PR #222)

280. CL synthase (1-16:1, 2-18:1, 3-16:1, 4-16:1), mitochondrial membrane (r_2579)
   CDP-diacylglycerol (1-16:1, 2-18:1) + phosphatidylglycerol (1-16:1, 2-16:1) -> 2 H+ + CMP + cardiolipin (1-16:1, 2-18:1, 3-16:1, 4-16:1)  (cytoplasm)
   Genes: CRD1 [YDL142C]
   Note: model.S(1588,1271) curated (PR #222)

281. CL synthase (1-16:1, 2-18:1, 3-18:1, 4-16:1), mitochondrial membrane (r_2581)
   CDP-diacylglycerol (1-16:1, 2-18:1) + phosphatidylglycerol (1-18:1, 2-16:1) -> 2 H+ + CMP + cardiolipin (1-16:1, 2-18:1, 3-18:1, 4-16:1)  (cytoplasm)
   Genes: CRD1 [YDL142C]
   Note: model.S(1588,1273) curated (PR #222)

282. CL synthase (1-16:1, 2-18:1, 3-16:0, 4-18:1), mitochondrial membrane (r_2582)
   CDP-diacylglycerol (1-16:1, 2-18:1) + phosphatidylglycerol (1-16:0, 2-18:1) -> 2 H+ + CMP + cardiolipin (1-16:1, 2-18:1, 3-16:0, 4-18:1)  (cytoplasm)
   Genes: CRD1 [YDL142C]
   Note: model.S(1588,1274) curated (PR #222)

283. CL synthase (1-16:1, 2-18:1, 3-16:1, 4-18:1), mitochondrial membrane (r_2583)
   CDP-diacylglycerol (1-16:1, 2-18:1) + phosphatidylglycerol (1-16:1, 2-18:1) -> 2 H+ + CMP + cardiolipin (1-16:1, 2-18:1, 3-16:1, 4-18:1)  (cytoplasm)
   Genes: CRD1 [YDL142C]
   Note: model.S(1588,1275) curated (PR #222)

284. PS decarboxylase (1-16:0, 2-16:1), mitochondrial membrane (r_2464)
   phosphatidyl-L-serine (1-16:0, 2-16:1) -> CO2 + phosphatidylethanolamine (1-16:0, 2-16:1)  (cytoplasm)
   Genes: PSD1 [YNL169C]
   Note: model.S(1588,1156) curated (PR #222)

285. PS decarboxylase (1-16:1, 2-16:1), mitochondrial membrane (r_2465)
   phosphatidyl-L-serine (1-16:1, 2-16:1) -> CO2 + phosphatidylethanolamine (1-16:1, 2-16:1)  (cytoplasm)
   Genes: PSD1 [YNL169C]
   Note: model.S(1588,1157) curated (PR #222)

286. PS decarboxylase (1-18:0, 2-16:1), mitochondrial membrane (r_2466)
   phosphatidyl-L-serine (1-18:0, 2-16:1) -> CO2 + phosphatidylethanolamine (1-18:0, 2-16:1)  (cytoplasm)
   Genes: PSD1 [YNL169C]
   Note: model.S(1588,1158) curated (PR #222)

287. PS decarboxylase (1-18:1, 2-16:1), mitochondrial membrane (r_2467)
   phosphatidyl-L-serine (1-18:1, 2-16:1) -> CO2 + phosphatidylethanolamine (1-18:1, 2-16:1)  (cytoplasm)
   Genes: PSD1 [YNL169C]
   Note: model.S(1588,1159) curated (PR #222)

288. PS decarboxylase (1-16:0, 2-18:1), mitochondrial membrane (r_2468)
   phosphatidyl-L-serine (1-16:0, 2-18:1) -> CO2 + phosphatidylethanolamine (1-16:0, 2-18:1)  (cytoplasm)
   Genes: PSD1 [YNL169C]
   Note: model.S(1588,1160) curated (PR #222)

289. PS decarboxylase (1-16:1, 2-18:1), mitochondrial membrane (r_2469)
   phosphatidyl-L-serine (1-16:1, 2-18:1) -> CO2 + phosphatidylethanolamine (1-16:1, 2-18:1)  (cytoplasm)
   Genes: PSD1 [YNL169C]
   Note: model.S(1588,1161) curated (PR #222)

290. PS decarboxylase (1-18:0, 2-18:1), mitochondrial membrane (r_2470)
   phosphatidyl-L-serine (1-18:0, 2-18:1) -> CO2 + phosphatidylethanolamine (1-18:0, 2-18:1)  (cytoplasm)
   Genes: PSD1 [YNL169C]
   Note: model.S(1588,1162) curated (PR #222)

291. PS decarboxylase (1-18:1, 2-18:1), mitochondrial membrane (r_2471)
   phosphatidyl-L-serine (1-18:1, 2-18:1) -> CO2 + phosphatidylethanolamine (1-18:1, 2-18:1)  (cytoplasm)
   Genes: PSD1 [YNL169C]
   Note: model.S(1588,1163) curated (PR #222)

292. PE methyltransferase (1-16:0, 2-16:1), ER membrane (r_2488)
   phosphatidylethanolamine (1-16:0, 2-16:1) + S-adenosyl-L-methionine -> H+ + S-adenosyl-L-homocysteine + phosphatidyl-N-methylethanolamine (1-16:0, 2-16:1)  (cytoplasm)
   Genes: CHO2 [YGR157W] or OPI3 [YJR073C]

293. phosphatidyl-N-methylethanolamine methyltransferase (1-16:0, 2-16:1), ER membrane (r_2496)
   S-adenosyl-L-methionine + phosphatidyl-N-methylethanolamine (1-16:0, 2-16:1) -> H+ + S-adenosyl-L-homocysteine + phosphatidyl-N,N-dimethylethanolamine (1-16:0, 2-16:1)  (cytoplasm)
   Genes: OPI3 [YJR073C]

294. phosphatidyl-N,N-dimethylethanolamine methyltransferase (1-16:0, 2-16:1), ER membrane (r_2504)
   S-adenosyl-L-methionine + phosphatidyl-N,N-dimethylethanolamine (1-16:0, 2-16:1) -> H+ + S-adenosyl-L-homocysteine + phosphatidylcholine (1-16:0, 2-16:1)  (cytoplasm)
   Genes: OPI3 [YJR073C]

295. PE methyltransferase (1-16:1, 2-16:1), ER membrane (r_2489)
   S-adenosyl-L-methionine + phosphatidylethanolamine (1-16:1, 2-16:1) -> H+ + S-adenosyl-L-homocysteine + phosphatidyl-N-methylethanolamine (1-16:1, 2-16:1)  (cytoplasm)
   Genes: CHO2 [YGR157W] or OPI3 [YJR073C]

296. phosphatidyl-N-methylethanolamine methyltransferase (1-16:1, 2-16:1), ER membrane (r_2497)
   S-adenosyl-L-methionine + phosphatidyl-N-methylethanolamine (1-16:1, 2-16:1) -> H+ + S-adenosyl-L-homocysteine + phosphatidyl-N,N-dimethylethanolamine (1-16:1, 2-16:1)  (cytoplasm)
   Genes: OPI3 [YJR073C]

297. phosphatidyl-N,N-dimethylethanolamine methyltransferase (1-16:1, 2-16:1), ER membrane (r_2505)
   S-adenosyl-L-methionine + phosphatidyl-N,N-dimethylethanolamine (1-16:1, 2-16:1) -> H+ + S-adenosyl-L-homocysteine + phosphatidylcholine (1-16:1, 2-16:1)  (cytoplasm)
   Genes: OPI3 [YJR073C]

298. PE methyltransferase (1-18:0, 2-16:1), ER membrane (r_2490)
   S-adenosyl-L-methionine + phosphatidylethanolamine (1-18:0, 2-16:1) -> H+ + S-adenosyl-L-homocysteine + phosphatidyl-N-methylethanolamine (1-18:0, 2-16:1)  (cytoplasm)
   Genes: CHO2 [YGR157W] or OPI3 [YJR073C]

299. phosphatidyl-N-methylethanolamine methyltransferase (1-18:0, 2-16:1), ER membrane (r_2498)
   S-adenosyl-L-methionine + phosphatidyl-N-methylethanolamine (1-18:0, 2-16:1) -> H+ + S-adenosyl-L-homocysteine + phosphatidyl-N,N-dimethylethanolamine (1-18:0, 2-16:1)  (cytoplasm)
   Genes: OPI3 [YJR073C]

300. phosphatidyl-N,N-dimethylethanolamine methyltransferase (1-18:0, 2-16:1), ER membrane (r_2506)
   S-adenosyl-L-methionine + phosphatidyl-N,N-dimethylethanolamine (1-18:0, 2-16:1) -> H+ + S-adenosyl-L-homocysteine + phosphatidylcholine (1-18:0, 2-16:1)  (cytoplasm)
   Genes: OPI3 [YJR073C]

301. PE methyltransferase (1-18:1, 2-16:1), ER membrane (r_2491)
   S-adenosyl-L-methionine + phosphatidylethanolamine (1-18:1, 2-16:1) -> H+ + S-adenosyl-L-homocysteine + phosphatidyl-N-methylethanolamine (1-18:1, 2-16:1)  (cytoplasm)
   Genes: CHO2 [YGR157W] or OPI3 [YJR073C]

302. phosphatidyl-N-methylethanolamine methyltransferase (1-18:1, 2-16:1), ER membrane (r_2499)
   S-adenosyl-L-methionine + phosphatidyl-N-methylethanolamine (1-18:1, 2-16:1) -> H+ + S-adenosyl-L-homocysteine + phosphatidyl-N,N-dimethylethanolamine (1-18:1, 2-16:1)  (cytoplasm)
   Genes: OPI3 [YJR073C]

303. phosphatidyl-N,N-dimethylethanolamine methyltransferase (1-18:1, 2-16:1), ER membrane (r_2507)
   S-adenosyl-L-methionine + phosphatidyl-N,N-dimethylethanolamine (1-18:1, 2-16:1) -> H+ + S-adenosyl-L-homocysteine + phosphatidylcholine (1-18:1, 2-16:1)  (cytoplasm)
   Genes: OPI3 [YJR073C]

304. PE methyltransferase (1-16:0, 2-18:1), ER membrane (r_2492)
   S-adenosyl-L-methionine + phosphatidylethanolamine (1-16:0, 2-18:1) -> H+ + S-adenosyl-L-homocysteine + phosphatidyl-N-methylethanolamine (1-16:0, 2-18:1)  (cytoplasm)
   Genes: CHO2 [YGR157W] or OPI3 [YJR073C]

305. phosphatidyl-N-methylethanolamine methyltransferase (1-16:0, 2-18:1), ER membrane (r_2500)
   S-adenosyl-L-methionine + phosphatidyl-N-methylethanolamine (1-16:0, 2-18:1) -> H+ + S-adenosyl-L-homocysteine + phosphatidyl-N,N-dimethylethanolamine (1-16:0, 2-18:1)  (cytoplasm)
   Genes: OPI3 [YJR073C]

306. phosphatidyl-N,N-dimethylethanolamine methyltransferase (1-16:0, 2-18:1), ER membrane (r_2508)
   S-adenosyl-L-methionine + phosphatidyl-N,N-dimethylethanolamine (1-16:0, 2-18:1) -> H+ + S-adenosyl-L-homocysteine + phosphatidylcholine (1-16:0, 2-18:1)  (cytoplasm)
   Genes: OPI3 [YJR073C]

307. PE methyltransferase (1-16:1, 2-18:1), ER membrane (r_2493)
   S-adenosyl-L-methionine + phosphatidylethanolamine (1-16:1, 2-18:1) -> H+ + S-adenosyl-L-homocysteine + phosphatidyl-N-methylethanolamine (1-16:1, 2-18:1)  (cytoplasm)
   Genes: CHO2 [YGR157W] or OPI3 [YJR073C]

308. phosphatidyl-N-methylethanolamine methyltransferase (1-16:1, 2-18:1), ER membrane (r_2501)
   S-adenosyl-L-methionine + phosphatidyl-N-methylethanolamine (1-16:1, 2-18:1) -> H+ + S-adenosyl-L-homocysteine + phosphatidyl-N,N-dimethylethanolamine (1-16:1, 2-18:1)  (cytoplasm)
   Genes: OPI3 [YJR073C]

309. phosphatidyl-N,N-dimethylethanolamine methyltransferase (1-16:1, 2-18:1), ER membrane (r_2509)
   S-adenosyl-L-methionine + phosphatidyl-N,N-dimethylethanolamine (1-16:1, 2-18:1) -> H+ + S-adenosyl-L-homocysteine + phosphatidylcholine (1-16:1, 2-18:1)  (cytoplasm)
   Genes: OPI3 [YJR073C]

310. PE methyltransferase (1-18:0, 2-18:1), ER membrane (r_2494)
   S-adenosyl-L-methionine + phosphatidylethanolamine (1-18:0, 2-18:1) -> H+ + S-adenosyl-L-homocysteine + phosphatidyl-N-methylethanolamine (1-18:0, 2-18:1)  (cytoplasm)
   Genes: CHO2 [YGR157W] or OPI3 [YJR073C]

311. phosphatidyl-N-methylethanolamine methyltransferase (1-18:0, 2-18:1), ER membrane (r_2502)
   S-adenosyl-L-methionine + phosphatidyl-N-methylethanolamine (1-18:0, 2-18:1) -> H+ + S-adenosyl-L-homocysteine + phosphatidyl-N,N-dimethylethanolamine (1-18:0, 2-18:1)  (cytoplasm)
   Genes: OPI3 [YJR073C]

312. phosphatidyl-N,N-dimethylethanolamine methyltransferase (1-18:0, 2-18:1), ER membrane (r_2510)
   S-adenosyl-L-methionine + phosphatidyl-N,N-dimethylethanolamine (1-18:0, 2-18:1) -> H+ + S-adenosyl-L-homocysteine + phosphatidylcholine (1-18:0, 2-18:1)  (cytoplasm)
   Genes: OPI3 [YJR073C]

313. PE methyltransferase (1-18:1, 2-18:1), ER membrane (r_2495)
   S-adenosyl-L-methionine + phosphatidylethanolamine (1-18:1, 2-18:1) -> H+ + S-adenosyl-L-homocysteine + phosphatidyl-N-methylethanolamine (1-18:1, 2-18:1)  (cytoplasm)
   Genes: CHO2 [YGR157W] or OPI3 [YJR073C]

314. phosphatidyl-N-methylethanolamine methyltransferase (1-18:1, 2-18:1), ER membrane (r_2503)
   S-adenosyl-L-methionine + phosphatidyl-N-methylethanolamine (1-18:1, 2-18:1) -> H+ + S-adenosyl-L-homocysteine + phosphatidyl-N,N-dimethylethanolamine (1-18:1, 2-18:1)  (cytoplasm)
   Genes: OPI3 [YJR073C]

315. phosphatidyl-N,N-dimethylethanolamine methyltransferase (1-18:1, 2-18:1), ER membrane (r_2511)
   S-adenosyl-L-methionine + phosphatidyl-N,N-dimethylethanolamine (1-18:1, 2-18:1) -> H+ + S-adenosyl-L-homocysteine + phosphatidylcholine (1-18:1, 2-18:1)  (cytoplasm)
   Genes: OPI3 [YJR073C]

316. cholinephosphotransferase (1-16:0, 2-16:1), ER membrane (r_2528)
   diglyceride (1-16:0, 2-16:1) + CDP-choline -> H+ + CMP + phosphatidylcholine (1-16:0, 2-16:1)  (cytoplasm)
   Genes: EPT1 [YHR123W] or CPT1 [YNL130C]

317. cholinephosphotransferase (1-16:1, 2-16:1), ER membrane (r_2529)
   diglyceride (1-16:1, 2-16:1) + CDP-choline -> H+ + CMP + phosphatidylcholine (1-16:1, 2-16:1)  (cytoplasm)
   Genes: EPT1 [YHR123W] or CPT1 [YNL130C]

318. cholinephosphotransferase (1-18:0, 2-16:1), ER membrane (r_2530)
   diglyceride (1-18:0, 2-16:1) + CDP-choline -> H+ + CMP + phosphatidylcholine (1-18:0, 2-16:1)  (cytoplasm)
   Genes: EPT1 [YHR123W] or CPT1 [YNL130C]

319. cholinephosphotransferase (1-18:1, 2-16:1), ER membrane (r_2531)
   diglyceride (1-18:1, 2-16:1) + CDP-choline -> H+ + CMP + phosphatidylcholine (1-18:1, 2-16:1)  (cytoplasm)
   Genes: EPT1 [YHR123W] or CPT1 [YNL130C]

320. cholinephosphotransferase (1-16:0, 2-18:1), ER membrane (r_2532)
   diglyceride (1-16:0, 2-18:1) + CDP-choline -> H+ + CMP + phosphatidylcholine (1-16:0, 2-18:1)  (cytoplasm)
   Genes: EPT1 [YHR123W] or CPT1 [YNL130C]

321. cholinephosphotransferase (1-16:1, 2-18:1), ER membrane (r_2533)
   diglyceride (1-16:1, 2-18:1) + CDP-choline -> H+ + CMP + phosphatidylcholine (1-16:1, 2-18:1)  (cytoplasm)
   Genes: EPT1 [YHR123W] or CPT1 [YNL130C]

322. cholinephosphotransferase (1-18:0, 2-18:1), ER membrane (r_2534)
   diglyceride (1-18:0, 2-18:1) + CDP-choline -> H+ + CMP + phosphatidylcholine (1-18:0, 2-18:1)  (cytoplasm)
   Genes: EPT1 [YHR123W] or CPT1 [YNL130C]

323. cholinephosphotransferase (1-18:1, 2-18:1), ER membrane (r_2535)
   diglyceride (1-18:1, 2-18:1) + CDP-choline -> H+ + CMP + phosphatidylcholine (1-18:1, 2-18:1)  (cytoplasm)
   Genes: EPT1 [YHR123W] or CPT1 [YNL130C]

324. LPC phospholipase B (18:0), ER membrane (r_3032)
   H2O + 1-acylglycerophosphocholine (18:0) -> H+ + stearate + sn-glycero-3-phosphocholine  (cytoplasm)
   Genes: NTE1 [YML059C]

325. LPC phospholipase B (18:1), ER membrane (r_3033)
   H2O + 1-acylglycerophosphocholine (18:1) -> H+ + oleate + sn-glycero-3-phosphocholine  (cytoplasm)
   Genes: NTE1 [YML059C]

326. PC phospholipase B (1-16:0, 2-16:1), cell envelope (r_3034)
   phosphatidylcholine (1-16:0, 2-16:1) + H2O -> H+ + 1-acylglycerophosphocholine (16:0) + palmitoleate  (cytoplasm)
   Genes: PLB1 [YMR008C]

327. LPC phospholipase B (16:0), cell envelope (r_3042)
   H2O + 1-acylglycerophosphocholine (16:0) -> H+ + sn-glycero-3-phosphocholine + palmitate  (cytoplasm)
   Genes: PLB1 [YMR008C]

328. PC phospholipase B (1-16:1, 2-16:1), cell envelope (r_3035)
   H2O + phosphatidylcholine (1-16:1, 2-16:1) -> H+ + palmitoleate + 1-acylglycerophosphocholine (16:1)  (cytoplasm)
   Genes: PLB1 [YMR008C]

329. LPC phospholipase B (16:1), cell envelope (r_3043)
   H2O + 1-acylglycerophosphocholine (16:1) -> H+ + sn-glycero-3-phosphocholine + palmitoleate  (cytoplasm)
   Genes: PLB1 [YMR008C]

330. PC phospholipase B (1-18:0, 2-16:1), cell envelope (r_3036)
   H2O + phosphatidylcholine (1-18:0, 2-16:1) -> H+ + palmitoleate + 1-acylglycerophosphocholine (18:0)  (cytoplasm)
   Genes: PLB1 [YMR008C]

331. LPC phospholipase B (18:0), cell envelope (r_3044)
   H2O + 1-acylglycerophosphocholine (18:0) -> H+ + sn-glycero-3-phosphocholine + stearate  (cytoplasm)
   Genes: PLB1 [YMR008C]

332. PC phospholipase B (1-18:1, 2-16:1), cell envelope (r_3037)
   H2O + phosphatidylcholine (1-18:1, 2-16:1) -> H+ + palmitoleate + 1-acylglycerophosphocholine (18:1)  (cytoplasm)
   Genes: PLB1 [YMR008C]

333. LPC phospholipase B (18:1), cell envelope (r_3045)
   H2O + 1-acylglycerophosphocholine (18:1) -> H+ + sn-glycero-3-phosphocholine + oleate  (cytoplasm)
   Genes: PLB1 [YMR008C]

334. PC phospholipase B (1-16:0, 2-18:1), cell envelope (r_3038)
   H2O + phosphatidylcholine (1-16:0, 2-18:1) -> H+ + 1-acylglycerophosphocholine (16:0) + oleate  (cytoplasm)
   Genes: PLB1 [YMR008C]

335. PC phospholipase B (1-16:1, 2-18:1), cell envelope (r_3039)
   H2O + phosphatidylcholine (1-16:1, 2-18:1) -> H+ + 1-acylglycerophosphocholine (16:1) + oleate  (cytoplasm)
   Genes: PLB1 [YMR008C]

336. PC phospholipase B (1-18:0, 2-18:1), cell envelope (r_3040)
   H2O + phosphatidylcholine (1-18:0, 2-18:1) -> H+ + 1-acylglycerophosphocholine (18:0) + oleate  (cytoplasm)
   Genes: PLB1 [YMR008C]

337. PC phospholipase B (1-18:1, 2-18:1), cell envelope (r_3041)
   H2O + phosphatidylcholine (1-18:1, 2-18:1) -> H+ + 1-acylglycerophosphocholine (18:1) + oleate  (cytoplasm)
   Genes: PLB1 [YMR008C]

338. PE phospholipase B (1-16:0, 2-16:1), cell envelope (r_3046)
   H2O + phosphatidylethanolamine (1-16:0, 2-16:1) -> H+ + palmitoleate + 1-acylglycerophosphoethanolamine (16:0)  (cytoplasm)
   Genes: PLB2 [YMR006C] or PLB1 [YMR008C]

339. LPE phospholipase B (16:0), cell envelope (r_3054)
   H2O + 1-acylglycerophosphoethanolamine (16:0) -> H+ + palmitate + sn-glycero-3-phosphoethanolamine  (cytoplasm)
   Genes: PLB2 [YMR006C] or PLB1 [YMR008C]

340. PE phospholipase B (1-16:1, 2-16:1), cell envelope (r_3047)
   H2O + phosphatidylethanolamine (1-16:1, 2-16:1) -> H+ + palmitoleate + 1-acylglycerophosphoethanolamine (16:1)  (cytoplasm)
   Genes: PLB2 [YMR006C] or PLB1 [YMR008C]

341. LPE phospholipase B (16:1), cell envelope (r_3055)
   H2O + 1-acylglycerophosphoethanolamine (16:1) -> H+ + palmitoleate + sn-glycero-3-phosphoethanolamine  (cytoplasm)
   Genes: PLB2 [YMR006C] or PLB1 [YMR008C]

342. PE phospholipase B (1-18:0, 2-16:1), cell envelope (r_3048)
   H2O + phosphatidylethanolamine (1-18:0, 2-16:1) -> H+ + palmitoleate + 1-acylglycerophosphoethanolamine (18:0)  (cytoplasm)
   Genes: PLB2 [YMR006C] or PLB1 [YMR008C]

343. LPE phospholipase B (18:0), cell envelope (r_3056)
   H2O + 1-acylglycerophosphoethanolamine (18:0) -> H+ + stearate + sn-glycero-3-phosphoethanolamine  (cytoplasm)
   Genes: PLB2 [YMR006C] or PLB1 [YMR008C]

344. PE phospholipase B (1-18:1, 2-16:1), cell envelope (r_3049)
   H2O + phosphatidylethanolamine (1-18:1, 2-16:1) -> H+ + palmitoleate + 1-acylglycerophosphoethanolamine (18:1)  (cytoplasm)
   Genes: PLB2 [YMR006C] or PLB1 [YMR008C]

345. LPE phospholipase B (18:1), cell envelope (r_3057)
   H2O + 1-acylglycerophosphoethanolamine (18:1) -> H+ + oleate + sn-glycero-3-phosphoethanolamine  (cytoplasm)
   Genes: PLB2 [YMR006C] or PLB1 [YMR008C]

346. PE phospholipase B (1-16:0, 2-18:1), cell envelope (r_3050)
   H2O + phosphatidylethanolamine (1-16:0, 2-18:1) -> H+ + oleate + 1-acylglycerophosphoethanolamine (16:0)  (cytoplasm)
   Genes: PLB2 [YMR006C] or PLB1 [YMR008C]

347. PE phospholipase B (1-16:1, 2-18:1), cell envelope (r_3051)
   H2O + phosphatidylethanolamine (1-16:1, 2-18:1) -> H+ + oleate + 1-acylglycerophosphoethanolamine (16:1)  (cytoplasm)
   Genes: PLB2 [YMR006C] or PLB1 [YMR008C]

348. PE phospholipase B (1-18:0, 2-18:1), cell envelope (r_3052)
   H2O + phosphatidylethanolamine (1-18:0, 2-18:1) -> H+ + oleate + 1-acylglycerophosphoethanolamine (18:0)  (cytoplasm)
   Genes: PLB2 [YMR006C] or PLB1 [YMR008C]

349. PE phospholipase B (1-18:1, 2-18:1), cell envelope (r_3053)
   H2O + phosphatidylethanolamine (1-18:1, 2-18:1) -> H+ + oleate + 1-acylglycerophosphoethanolamine (18:1)  (cytoplasm)
   Genes: PLB2 [YMR006C] or PLB1 [YMR008C]

350. PI phospholipase B (1-16:1, 2-18:1), cell envelope (r_3075)
   1-phosphatidyl-1D-myo-inositol (1-16:1, 2-18:1) + H2O -> H+ + oleate + 1-acylglycerophosphoinositol (16:1)  (cytoplasm)
   Genes: PLB3 [YOL011W]

351. LPI phospholipase B (16:1), cell envelope (r_3079)
   H2O + 1-acylglycerophosphoinositol (16:1) -> 2 H+ + palmitoleate + 1-(sn-glycero-3-phospho)-1D-myo-inositol  (cytoplasm)
   Genes: PLB3 [YOL011W]
   Note: model.S(600,1753) curated (PR #222)

352. PG phospholipase C (1-16:0, 2-16:1), mitochondrial membrane (r_3098)
   H2O + phosphatidylglycerol (1-16:0, 2-16:1) -> 2 H+ + glycerol 3-phosphate + diglyceride (1-16:0, 2-16:1)  (cytoplasm)
   Genes: PGC1 [YPL206C]
   Note: model.S(1588,1772) curated (PR #222)

353. PG phospholipase C (1-16:1, 2-16:1), mitochondrial membrane (r_3099)
   H2O + phosphatidylglycerol (1-16:1, 2-16:1) -> 2 H+ + glycerol 3-phosphate + diglyceride (1-16:1, 2-16:1)  (cytoplasm)
   Genes: PGC1 [YPL206C]
   Note: model.S(1588,1773) curated (PR #222)

354. PG phospholipase C (1-18:1, 2-16:1), mitochondrial membrane (r_3101)
   H2O + phosphatidylglycerol (1-18:1, 2-16:1) -> 2 H+ + glycerol 3-phosphate + diglyceride (1-18:1, 2-16:1)  (cytoplasm)
   Genes: PGC1 [YPL206C]
   Note: model.S(1588,1775) curated (PR #222)

355. PG phospholipase C (1-16:0, 2-18:1), mitochondrial membrane (r_3102)
   H2O + phosphatidylglycerol (1-16:0, 2-18:1) -> 2 H+ + glycerol 3-phosphate + diglyceride (1-16:0, 2-18:1)  (cytoplasm)
   Genes: PGC1 [YPL206C]
   Note: model.S(1588,1776) curated (PR #222)

356. PG phospholipase C (1-16:1, 2-18:1), mitochondrial membrane (r_3103)
   H2O + phosphatidylglycerol (1-16:1, 2-18:1) -> 2 H+ + glycerol 3-phosphate + diglyceride (1-16:1, 2-18:1)  (cytoplasm)
   Genes: PGC1 [YPL206C]
   Note: model.S(1588,1777) curated (PR #222)

357. PC phospholipase D (1-16:1, 2-18:1), cell envelope (r_3109)
   H+ + H2O + phosphatidylcholine (1-16:1, 2-18:1) -> choline + phosphatidate (1-16:1, 2-18:1)  (cytoplasm)
   Genes: SPO14 [YKR031C]
   Note: model.S(600,1783) curated (PR #222)